One subsystem of AGORA2 Streptococcus agalactiae GB00654, a genome-scale metabolic model of Streptococcus agalactiae GB00654, version 2.01: 7 reactions and 14 genes.

1. (2E,6E)-farnesyl-diphosphate diphosphate-lyase(alpha-farnesene-forming)
   Farnesyl diphosphate ⇌ alpha-Farnesene + Diphosphate  (cytosol)
   Genes: WP_001269902.1 or SAG0337_RS113375

2. Hydroxymethylglutaryl CoA reductase (ir), EC 1.1.1.88
   2 H+ + Hydroxymethylglutaryl-CoA + 2 NADH → CoA + (R)-mevalonate + 2 NAD+  (cytosol)
   Genes: SAG0337_RS113025

3. Mevalonate Kinase (ATP) Cytosol
   ATP + (R)-mevalonate → (R)-5-phosphonatomevalonate(3-) + ADP + H+  (cytosol)
   Genes: (WP_000659719.1 or SAG0337_RS113070) or (WP_000164273.1 or SAG0337_RS117615)

4. Phosphomevalonate Kinase, Cytosol
   (R)-5-phosphonatomevalonate(3-) + ATP → (R)-5-Diphosphomevalonate + ADP  (cytosol)
   Genes: SAG0337_RS113060 or WP_000241524.1

5. Diphosphomevalonate Decarboxylase, Cytosol
   (R)-5-Diphosphomevalonate + ATP → ADP + CO2 + Isopentenyl diphosphate + phosphate  (cytosol)
   Genes: WP_000348822.1 or SAG0337_RS113065

6. Isopentenyl-Diphosphate D-Isomerase, EC 5.3.3.2
   Isopentenyl diphosphate ⇌ Dimethylallyl diphosphate  (cytosol)
   Genes: SAG0337_RS113055

7. Hydroxymethylglutaryl CoA synthase, EC 2.3.3.10
   CoA + H+ + Hydroxymethylglutaryl-CoA ⇌ Acetoacetyl-CoA + Acetyl-CoA + H2O  (cytosol)
   Genes: SAG0337_RS113020 or WP_001244947.1

Subsystem: Squalene and cholesterol synthesis